A KEGG organism pathway
Organism: Wolbachia endosymbiont of Corcyra cephalonica (Prokaryotes > Bacteria > Alphaproteobacteria > Wolbachia)
The steps and any description are KEGG's general ones. This genome's genes are matched to them by orthology.

[Reactions]
- D-Alanine => D-Alanyl-D-alanine. ATP + 2 D-Alanine <=> ADP + Orthophosphate + D-Alanyl-D-alanine (R01150, EC 6.3.2.4). Catalysed by D-alanine-D-alanine ligase: LOK48_06065.
- D-Glutamine => D-Glutamate. D-Glutamine + H2O <=> D-Glutamate + Ammonia (R01579, EC 3.5.1.2). Catalysed by phosphoribosylformylglycinamidine synthase subunit PurQ / glutaminase: LOK48_05035.
- D-Glutamate => UDP-N-acetylmuramoyl-L-alanyl-D-glutamate. ATP + UDP-N-acetylmuramoyl-L-alanine + D-Glutamate <=> ADP + Orthophosphate + UDP-N-acetylmuramoyl-L-alanyl-D-glutamate (R02783, EC 6.3.2.9). Catalysed by UDP-N-acetylmuramoylalanine--D-glutamate ligase: LOK48_02760.
- LL-2,6-Diaminoheptanedioate <=> meso-2,6-Diaminoheptanedioate (R02735, EC 5.1.1.7). Catalysed by diaminopimelate epimerase: dapF (LOK48_03120).

Name of this pathway: D-Amino acid metabolism - Wolbachia endosymbiont of Corcyra cephalonica
KEGG pathway wee00470
Class: Metabolism > Metabolism of other amino acids
